iCTH669 (maranasgroup/ctRBA): Biotin metabolism
Organism: an organism or community that the file does not name
10 reactions and 6 genes.
The model file names no subsystems; reactions are grouped by the subsystem or pathway that their identifiers have in BiGG, VMH, KEGG or MetaCyc, so a group may be only a fragment of its pathway.

1. Biotin acetyl CoA carboxylase ligase (BACCL), EC 6.2.1.11, 6.3.4.9, 6.3.4.10, 6.3.4.11, 6.3.4.15
   ATP_c + biotin + H plus c => Biotinyl 5 AMP c + PPi_c  (cytosol)
   Genes: GenBank_biotin/acetyl__CoA__carboxylase_ligase_Clo1313_0172

2. s-adenosyl-l-methionine+malonyl-[ACP] o-methyltransferase (R09543), EC 2.1.1.197
   S Adenosyl L methionine c + Malonyl acyl carrierprotein c <=> S Adenosyl homocysteine c + Malonyl-[acp] methyl ester  (cytosol)
   Genes: GenBank_biotin_biosynthesis_protein_BioC_Clo1313_2208

3. malonyl-ACP-methyl-ester:malonyl-ACP c-acetyltransferase (R10115), EC 2.3.1.179
   Malonyl-[acp] methyl ester + Malonyl acyl carrierprotein c => CO2_c + 3-Ketoglutaryl-[acp] methyl ester + acyl carrier protein (ACP)  (cytosol)
   Genes: GenBank_3__oxoacyl__acyl__carrier__protein_synthase_2_Clo1313_1285

4. 3-hydroxyglutaryl-acp-methyl-ester:NADP+ oxidoreductase (R10116), EC 1.1.1.100
   3-Ketoglutaryl-[acp] methyl ester + NADPH_c + H plus c <=> NADP_c + 3-hydroxyglutaryl-[acp] methyl ester  (cytosol)
   Genes: GenBank_3__oxoacyl__acyl__carrier__protein_reductase_Clo1313_1283

5. 3-hydroxyglutaryl-acp methyl-ester hydro-lyase (R10117), EC 1.1.1.100
   3-hydroxyglutaryl-[acp] methyl ester <=> H2O_c + Enoylglutaryl-[acp] methyl ester  (cytosol)
   Genes: GenBank_3__oxoacyl__acyl__carrier__protein_reductase_Clo1313_1283

6. glutaryl-acp-methyl-ester:NADP+ oxidoreductase (R10118), EC 1.3.1.10
   Enoylglutaryl-[acp] methyl ester + NADPH_c + 2 H plus c <=> NADP_c + Glutaryl-[acp] methyl ester  (cytosol)
   Genes: GenBank_short__chain_dehydrogenase/reductase_SDR_Clo1313_0720

7. glutaryl-[acp]-methyl-ester:malonyl-[acyl-carrier protein] C-acyltransferase (decarboxylating) (R10119), EC 2.3.1.179
   Glutaryl-[acp] methyl ester + Malonyl acyl carrierprotein c => CO2_c + 3-Ketopimeloyl-[acp] methyl ester + acyl carrier protein (ACP)  (cytosol)
   Genes: GenBank_3__oxoacyl__acyl__carrier__protein_synthase_2_Clo1313_1285

8. 3-hydroxypimeloyl-[acp]-methyl-ester:NADP+ oxidoreductase (R10120), EC 1.1.1.100
   3-Ketopimeloyl-[acp] methyl ester + NADPH_c + H plus c <=> 3-Hydroxypimeloyl-[acp] methyl ester + NADP_c  (cytosol)
   Genes: GenBank_3__oxoacyl__acyl__carrier__protein_reductase_Clo1313_1283

9. 3-hydroxypimeloyl-[acp]-methyl-ester hydro-lyase (R10121), EC 4.2.1.59
   3-Hydroxypimeloyl-[acp] methyl ester <=> Enoylpimeloyl-[acp] methyl ester + H2O_c  (cytosol)
   Genes: GenBank_beta__hydroxyacyl__acyl__carrier__protein_dehydratase_FabZ_Clo1313_0213

10. pimelyl-[acyl-carrier protein]-methyl-ester:NADP+ oxidoreductase (R10122), EC 1.3.1.10
   Enoylpimeloyl-[acp] methyl ester + NADPH_c + 2 H plus c <=> Pimeloyl-[acyl-carrier protein] methyl ester + NADP_c  (cytosol)
   Genes: GenBank_short__chain_dehydrogenase/reductase_SDR_Clo1313_0720

Genes: GenBank_biotin/acetyl__CoA__carboxylase_ligase_Clo1313_0172, GenBank_biotin_biosynthesis_protein_BioC_Clo1313_2208, GenBank_3__oxoacyl__acyl__carrier__protein_synthase_2_Clo1313_1285, GenBank_3__oxoacyl__acyl__carrier__protein_reductase_Clo1313_1283, GenBank_short__chain_dehydrogenase/reductase_SDR_Clo1313_0720, GenBank_beta__hydroxyacyl__acyl__carrier__protein_dehydratase_FabZ_Clo1313_0213